Organism: Homo sapiens
Category: Metabolite Pathway / Metabolic

Summary
A triglyceride (TG, triacylglycerol, TAG, or triacylglyceride) is an ester derived from glycerol and three fatty acids. Triglycerides are the main constituents of body fat in humans and other animals, as well as vegetable fat. They are also present in the blood to enable the bidirectional transference of adipose fat and blood glucose from the liver, and are a major component of human skin oils. (Wikipedia) De novo biosynthesis of triglycerides is also known as the phosphatidic acid pathway, and it is mainly associated with the liver and adipose tissue. All membrane-localized enzymes are coloured dark green in the image. First, dihydroxyacetone phosphate (or glycerone phosphate) from glycolysis is used by the cytosolic enzyme glycerol-3-phosphate dehydrogenase [NAD(+)] to synthesize sn-glycerol 3-phosphate. Second, the mitochondrial outer membrane enzyme glycerol-3-phosphate acyltransferase esterifies an acyl-group to the sn-1 position of sn-glycerol 3-phosphate to form 1-acyl-sn-glycerol 3-phosphate (lysophosphatidic acid or LPA). The next three steps are localized to the endoplasmic reticulum membrane. The enzyme 1-acyl-sn-glycerol-3-phosphate acyltransferase converts LPA into phosphatidic acid (1,2-diacyl-sn-glycerol 3-phosphate) by esterifying an acyl-group to the sn-2 position of the glycerol backbone. Next, magnesium-dependent phosphatidate phosphatase catalyzes the conversion of phosphatidic acid into diacylglycerol. Last, the enzyme diacylglycerol O-acyltransferase synthesizes triacylglycerol from diacylglycerol and a fatty acyl-CoA.

Reactions and transport
1. NADH + Dihydroxyacetone phosphate + Hydrogen Ion => NAD + Glycerol 3-phosphate; catalysed by Glycerol-3-phosphate dehydrogenase [NAD(+)], cytoplasmic (GPD1)
2. Eicosanoyl-CoA + Glycerol 3-phosphate => Coenzyme A + LPA(20:0/0:0); catalysed by Glycerol-3-phosphate acyltransferase 1, mitochondrial (GPAM)
3. LPA(20:0/0:0) + Erucoyl-CoA => Coenzyme A + PA(20:0/22:1(13Z)); catalysed by 1-acyl-sn-glycerol-3-phosphate acyltransferase alpha (AGPAT1)
4. Water + PA(20:0/22:1(13Z)) => DG(20:0/22:1(13Z)/0:0) + Phosphate; catalysed by Phosphatidate phosphatase LPIN1 (LPIN1)
5. DG(20:0/22:1(13Z)/0:0) + Palmitoleyl-CoA => Coenzyme A + TG(20:0/22:1(13Z)/16:1(9Z)); catalysed by Diacylglycerol O-acyltransferase 1 (DGAT1)

Linked pathways
Glycolysis via Dihydroxyacetone phosphate

Proteins
Glycerol-3-phosphate acyltransferase 1, mitochondrial (GPAM, Q9HCL2); Glycerol-3-phosphate dehydrogenase [NAD(+)], cytoplasmic (GPD1, P21695); 1-acyl-sn-glycerol-3-phosphate acyltransferase alpha (AGPAT1, Q99943); Diacylglycerol O-acyltransferase 1 (DGAT1, O75907); Phosphatidate phosphatase LPIN1 (LPIN1, Q14693)

Metabolites
Coenzyme A; DG(20:0/22:1(13Z)/0:0); Dihydroxyacetone phosphate; Eicosanoyl-CoA; Erucoyl-CoA; Glycerol 3-phosphate; Hydrogen Ion; LPA(20:0/0:0); NAD; NADH; PA(20:0/22:1(13Z)); Palmitoleyl-CoA; Phosphate; TG(20:0/22:1(13Z)/16:1(9Z)); Water

References
PMID 18238778, PMID 21873652, PMID 16214399, PMID 8944226, PMID 24549054, PMID 7772607, PMID 14702039, PMID 17974005

Pathway: De Novo Triacylglycerol Biosynthesis TG(20:0/22:1(13Z)/16:1(9Z)) (SMP0019161, PW020036)